A KEGG organism pathway
Organism: Saccharolobus islandicus Y.G.57.14 (Prokaryotes > Archaea > Thermoproteota > Saccharolobus)
The steps and any description are KEGG's general ones. This genome's genes are matched to them by orthology.

## Genes
YG5714_2167: TOPRIM domain protein [K02316; EC 2.7.7.101]
YG5714_0182: ribonuclease HII [K03470; EC 3.1.26.4]
YG5714_1580: DNA polymerase B region [K02319; EC 2.7.7.7]
YG5714_0886: DNA polymerase B region [K02319; EC 2.7.7.7]
YG5714_2166: DNA polymerase B exonuclease [K02319; EC 2.7.7.7]
YG5714_1361: MCM family protein [K10726; EC 5.6.2.3]
YG5714_1169: DNA primase small subunit [K02683; EC 2.7.7.102]
YG5714_1575: DNA primase, large subunit [K18882]
YG5714_1814: proliferating cell nuclear antigen PcnA [K04802]
YG5714_1170: proliferating cell nuclear antigen PcnA [K04802]
YG5714_1822: proliferating cell nuclear antigen-like protein [K04802]
YG5714_1368: Replication factor C [K04801]
YG5714_1367: AAA ATPase central domain protein [K04800]
YG5714_2079: XPG I domain protein [K04799; EC 3.1.-.-]
YG5714_2067: DNA ligase I, ATP-dependent Dnl1 [K10747; EC 6.5.1.1, 6.5.1.6, 6.5.1.7]

This pathway is DNA replication - Saccharolobus islandicus Y.G.57.14.
KEGG pathway siy03030
Class: Genetic Information Processing > Replication and repair
